One subsystem of Generated by homology with MetaCyc database (JunGeng/Microbiota-D3), a genome-scale metabolic model of Ruminococcus sp. 5: 3 reactions and 4 genes.

1. citrate synthase, EC 2.3.3.16, 2.3.3.1
   acetyl-CoA + oxaloacetate + H2O → citrate + CoA + H+  (system)
   Genes: WP_008703524.1 or WP_020993894.1

2. isocitrate dehydrogenase;NADP-dependent isocitrate dehydrogenase;NADP+-dependent isocitrate dehydrogenase, EC 1.1.1.42
   NADP+ + D-threo-isocitrate ⇌ 2-oxoglutarate + CO2 + NADPH  (system)
   Genes: WP_008703938.1

3. succinate dehydrogenase (quinone), EC 1.3.5.1
   ETR-Quinones + succinate → ETR-Quinols + fumarate  (system)
   Genes: WP_008703785.1

Subsystem: TCA cycle VII (acetate-producers)